Other Amino Acid Metabolism in an organism or community that the file does not name
Subsystem of SRR9275564.asm1 (Gibbons-Lab/2021_microbiome_course_data), a genome-scale metabolic model of an organism or community that the file does not name. It holds 3 reactions and 2 genes.
The model file names no subsystems; reactions are grouped by the subsystem or pathway that their identifiers have in BiGG, VMH, KEGG or MetaCyc, so a group may be only a fragment of its pathway.

1. Amidase, EC 3.5.1.4
   Acetamide + H2O => Acetate + Ammonium  (cytosol)
   Genes: k141_201_40

2. Choline dehydrogenase, EC 1.1.1.1
   Choline + NAD+ => Betaine aldehyde + H+ + NADH  (cytosol)
   Genes: k141_120_14

3. NH4OH dissociation
   H+ + Ammonium hydroxide <=> H2O + Ammonium  (cytosol)